# Glycine, serine and threonine metabolism - Francisella tularensis subsp. holarctica VT68
KEGG pathway ftv00260
Organism: Francisella tularensis subsp. holarctica VT68 (Prokaryotes > Bacteria > other Gammaproteobacteria > Francisella)
Derived from the reference map by orthology, which does not show that the pathway is active here.
Class: Metabolism > Amino acid metabolism

Serine is derived from 3-phospho-D-glycerate, an intermediate of glycolysis, and glycine is derived from serine. Threonine is an essential amino acid, which animals cannot synthesize. In bacteria and plants, threonine is derived from aspartate.

Threonine biosynthesis, aspartate => homoserine => threonine (module M00018, complete in this genome):
1) L-Aspartate => 4-Phospho-L-aspartate. ATP + L-Aspartate <=> ADP + 4-Phospho-L-aspartate (R00480, EC 2.7.2.4). Catalysed by bifunctional aspartokinase / homoserine dehydrogenase 1: CH67_797.
2) 4-Phospho-L-aspartate => L-Aspartate 4-semialdehyde. L-Aspartate 4-semialdehyde + Orthophosphate + NADP+ <=> 4-Phospho-L-aspartate + NADPH + H+ (R02291, EC 1.2.1.11). Catalysed by aspartate-semialdehyde dehydrogenase: CH67_796.
3) L-Aspartate 4-semialdehyde <=> L-Homoserine. L-Homoserine + NAD+ <=> L-Aspartate 4-semialdehyde + NADH + H+ (R01773, EC 1.1.1.3). Catalysed by bifunctional aspartokinase / homoserine dehydrogenase 1: CH67_797. Alternatively: L-Homoserine + NADP+ <=> L-Aspartate 4-semialdehyde + NADPH + H+ (R01775, EC 1.1.1.3). Catalysed by bifunctional aspartokinase / homoserine dehydrogenase 1: CH67_797.
4) L-Homoserine => O-Phospho-L-homoserine. ATP + L-Homoserine <=> ADP + O-Phospho-L-homoserine (R01771, EC 2.7.1.39). Catalysed by homoserine kinase: CH67_798.
5) O-Phospho-L-homoserine => L-Threonine. O-Phospho-L-homoserine + H2O <=> L-Threonine + Orthophosphate (R01466, EC 4.2.3.1). Catalysed by threonine synthase: CH67_1245, thrC (CH67_799).

Serine biosynthesis, glycerate-3P => serine (module M00020, complete in this genome):
1) 3-Phospho-D-glycerate <=> 3-Phosphonooxypyruvate. 3-Phospho-D-glycerate + NAD+ <=> 3-Phosphonooxypyruvate + NADH + H+ (R01513, EC 1.1.1.95). Catalysed by D-3-phosphoglycerate dehydrogenase / 2-oxoglutarate reductase: CH67_1038.
2) 3-Phosphonooxypyruvate <=> O-Phospho-L-serine. O-Phospho-L-serine + 2-Oxoglutarate <=> 3-Phosphonooxypyruvate + L-Glutamate (R04173, EC 2.6.1.52). Catalysed by phosphoserine aminotransferase: CH67_1360.
3) O-Phospho-L-serine => L-Serine. O-Phospho-L-serine + H2O <=> L-Serine + Orthophosphate (R00582, EC 3.1.3.3). Catalysed by phosphoserine phosphatase: CH67_1722.

Glycine cleavage system (module M00621, complete in this genome):
1) Glycine + Lipoylprotein <=> [Protein]-S8-aminomethyldihydrolipoyllysine + CO2 (R03425, EC 1.4.4.2). Catalysed by glycine cleavage system P protein (glycine dehydrogenase) subunit 1: CH67_780; glycine cleavage system P protein (glycine dehydrogenase) subunit 2: CH67_781.
2) [Protein]-S8-aminomethyldihydrolipoyllysine + Tetrahydrofolate <=> Dihydrolipoylprotein + 5,10-Methylenetetrahydrofolate + Ammonia (R04125, EC 2.1.2.10). Catalysed by glycine cleavage system T protein (aminomethyltransferase): gcvT (CH67_778).
3) Dihydrolipoylprotein => Lipoylprotein. Dihydrolipoylprotein + NAD+ <=> Lipoylprotein + NADH + H+ (R03815, EC 1.8.1.4). Catalysed by dihydrolipoyl dehydrogenase: lpdA (CH67_597).
4) From the substrate of step 2: Glycine + Tetrahydrofolate => Ammonia + 5,10-Methylenetetrahydrofolate. Glycine + Tetrahydrofolate + NAD+ <=> 5,10-Methylenetetrahydrofolate + Ammonia + CO2 + NADH + H+ (R01221, EC 1.4.1.27). Catalysed by glycine cleavage system P protein (glycine dehydrogenase) subunit 1: CH67_780; glycine cleavage system P protein (glycine dehydrogenase) subunit 2: CH67_781; dihydrolipoyl dehydrogenase: lpdA; glycine cleavage system T protein (aminomethyltransferase): gcvT; glycine cleavage system H protein: gcvH (CH67_779), gcvH (CH67_1802).

Further reactions:
- Glycine <=> L-Serine. 5,10-Methylenetetrahydrofolate + Glycine + H2O <=> Tetrahydrofolate + L-Serine (R00945, EC 2.1.2.1). Catalysed by glycine hydroxymethyltransferase: CH67_1027.
- L-Serine => Pyruvate. L-Serine <=> Pyruvate + Ammonia (R00220, EC 4.3.1.17). Catalysed by L-serine dehydratase: CH67_1710.
- Glycine <=> L-2-Amino-3-oxobutanoic acid. Acetyl-CoA + Glycine <=> CoA + L-2-Amino-3-oxobutanoic acid (R00371, EC 2.3.1.29). Catalysed by glycine C-acetyltransferase: kbl (CH67_1919).
- L-Threonine => L-2-Amino-3-oxobutanoic acid. L-Threonine + NAD+ <=> L-2-Amino-3-oxobutanoic acid + NADH + H+ (R01465, EC 1.1.1.103). Catalysed by threonine 3-dehydrogenase: tdh (CH67_1920).
- L-Serine => Phosphatidylserine. CDP-diacylglycerol + L-Serine <=> CMP + Phosphatidylserine (R01800, EC 2.7.8.8). Catalysed by CDP-diacylglycerol---serine O-phosphatidyltransferase: CH67_614.
- L-Serine => L-Tryptophan. L-Serine + Indoleglycerol phosphate <=> L-Tryptophan + D-Glyceraldehyde 3-phosphate + H2O (R02722, EC 4.2.1.20). Catalysed by tryptophan synthase alpha chain: trpA (CH67_355); tryptophan synthase beta chain: trpB (CH67_356).
- D-Glycerate => 2-Phospho-D-glycerate. D-Glycerate + ATP <=> 2-Phospho-D-glycerate + ADP (R08572, EC 2.7.1.165). Catalysed by glycerate 2-kinase: CH67_1855.
- 2-Phospho-D-glycerate <=> 3-Phospho-D-glycerate (R01518, EC 5.4.2.12). Catalysed by 2,3-bisphosphoglycerate-independent phosphoglycerate mutase: gpmI (CH67_1887).

Modules complete in this genome:
- Serine biosynthesis, glycerate-3P => serine (M00020)
- Threonine biosynthesis, aspartate => homoserine => threonine (M00018)
- Glycine cleavage system (M00621)
